Glyoxylate and dicarboxylate metabolism in Escherichia coli P0301867 7
Subsystem of AGORA2 Escherichia coli P0301867 7, a genome-scale metabolic model of Escherichia coli P0301867 7, version 2.01. It holds 17 reactions and 25 genes.

1. Formate Dehydrogenase (FDH), EC 1.2.1.2
   Formate + NAD+ => CO2 + NADH  (cytosol)
   Genes: ECP03018677_RS08520 or (ECP03018677_RS08505 or ECP03018677_RS08510) or ECP03018677_RS08515 or ECP03018677_RS08645 or ECP03018677_RS21735 or ECP03018677_RS21725 or ECP03018677_RS21730 or ECP03018677_RS21745
   Rhea 15988; KEGG R00519; MetaNetX MNXR99475

2. Glycolaldehyde dehydrogenase (GCALDDr), EC 1.2.1.21
   glycolaldehyde + H2O + NAD+ <=> glycolate + 2 H+ + NADH  (cytosol)
   Genes: ECP03018677_RS08070
   MetaNetX MNXR2565

3. Glycolate oxidase (GLYCTO1), EC 1.1.3.15
   glycolate + O2 => glyoxylate + Hydrogen peroxide  (cytosol)
   Genes: unknown gene and ECP03018677_RS16525
   Rhea 25314; KEGG R00475; MetaNetX MNXR100338

4. glyoxalate carboligase (GLXCL), EC 4.1.1.47
   2 glyoxylate + H+ => 2-Hydroxy-3-oxopropanoate + CO2  (cytosol)
   Genes: ECP03018677_RS02870
   MetaNetX MNXR2736

5. hydroxypyruvate isomerase (HPYRI), EC 5.3.1.22
   3-hydroxypyruvate <=> 2-Hydroxy-3-oxopropanoate  (cytosol)
   Genes: ECP03018677_RS15050 or ECP03018677_RS02875
   MetaNetX MNXR3014

6. tartronate semialdehyde reductase irreversible (TRSAR)
   2-Hydroxy-3-oxopropanoate + H+ + NADH => D-glycerate + NAD+  (cytosol)
   Genes: ECP03018677_RS17570 or ECP03018677_RS02880

7. tartronate semialdehyde reductase, NADP (TRSARry), EC 1.1.1.60
   2-Hydroxy-3-oxopropanoate + H+ + NADPH <=> D-glycerate + NADP+  (cytosol)
   Genes: ECP03018677_RS17570 or ECP03018677_RS02880
   MetaNetX MNXR6034

8. Glyoxylate synthase, reversible (GLXS), EC 2.3.3.9
   CoA + H+ + L-malate <=> Acetyl-CoA + glyoxylate + H2O  (cytosol)
   Genes: 1116070.3.3270_45.peg or 1116070.3.4482_44.peg
   MetaNetX MNXR3388

9. Glycolate oxidase (GLYCTO2), EC 1.1.3.15
   glycolate + Ubiquinone-8 => glyoxylate + Ubiquinol-8  (cytosol)
   Genes: ECP03018677_RS16520 and ECP03018677_RS16525 and ECP03018677_RS16515
   MetaNetX MNXR55600

10. Glycolate oxidase (GLYCTO3), EC 1.1.3.15
   glycolate + Menaquinone 8 => glyoxylate + Menaquinol 8  (cytosol)
   Genes: ECP03018677_RS16525 and ECP03018677_RS16515 and ECP03018677_RS16520
   MetaNetX MNXR69173

11. Glycolate oxidase (GLYCTO4), EC 1.1.3.15
   2-Demethylmenaquinone 8 + glycolate => 2-Demethylmenaquinol 8 + glyoxylate  (cytosol)
   Genes: ECP03018677_RS16520 and ECP03018677_RS16525 and ECP03018677_RS16515
   MetaNetX MNXR69174

12. lacaldehyde reductase (S-propane-1,2-diol forming) (LCARS), EC 1.1.1.77
   H+ + (S)-lactaldehyde + NADH <=> (S)-propane-1,2-diol + NAD+  (cytosol)
   Genes: ECP03018677_RS15385
   Rhea 15936; KEGG R02258; MetaNetX MNXR95714

13. Phosphoglycolate Phosphatase (PGLYCP), EC 3.1.3.18
   2-phosphonatoglycolate(3-) + H2O => glycolate + phosphate  (cytosol)
   Genes: ECP03018677_RS18880
   MetaNetX MNXR4193

14. (R,R)-tartrate carboxy-lyase (D-glycerate-forming), irreversible (TARCGLYLi)
   H+ + L-tartrate => CO2 + D-glycerate  (cytosol)
   Genes: ECP03018677_RS10295 and ECP03018677_RS10295

15. L(+)-tartrate dehydratase (TARTD), EC 4.2.1.32
   L-tartrate => H2O + Oxaloacetate  (cytosol)
   Genes: ECP03018677_RS17265 or ECP03018677_RS17260
   MetaNetX MNXR8544

16. tartrate dehydrogenase (TARTRDH), EC 1.1.1.93
   NAD+ + L-tartrate <=> H+ + NADH + Oxaloglycolate  (cytosol)
   Genes: ECP03018677_RS10295 and ECP03018677_RS10295
   MetaNetX MNXR93883

17. meso-Tartaric acid:NAD+ oxidoreductase (TARTRDH2), EC 1.1.1.93
   NAD+ + meso-Tartrate <=> H+ + NADH + Oxaloglycolate  (cytosol)
   Genes: ECP03018677_RS10295 and ECP03018677_RS10295
   MetaNetX MNXR7120

Genes: ECP03018677_RS08520, ECP03018677_RS08505, ECP03018677_RS08510, ECP03018677_RS08515, ECP03018677_RS08645, ECP03018677_RS21735, ECP03018677_RS21725, ECP03018677_RS21730, ECP03018677_RS21745, ECP03018677_RS08070, ECP03018677_RS02870, 1116070.3.3270_45.peg, 1116070.3.4482_44.peg, ECP03018677_RS16525, ECP03018677_RS16520, ECP03018677_RS16515, ECP03018677_RS15050, ECP03018677_RS02875, ECP03018677_RS15385, ECP03018677_RS18880, ECP03018677_RS10295, ECP03018677_RS17265, ECP03018677_RS17260, ECP03018677_RS17570, ECP03018677_RS02880